One subsystem of Pseudomonas_E_qingdaonensis_S5_bc5__testmultiplegenomes.RAST.fbamodel (TheMEMOLab/SalmonMicrobialGenomeAtlas_SMGA), a genome-scale metabolic model of an organism or community that the file does not name: 19 reactions and 83 genes.
The model file names no subsystems; reactions are grouped by the subsystem or pathway that their identifiers have in BiGG, VMH, KEGG or MetaCyc, so a group may be only a fragment of its pathway.

- H2O + 2 ATP + CO2 + NH3 => 2 ADP + Phosphate + 3 H+ + Carbamoylphosphate in the cytosol_0. Carbon dioxide ammonia ligase ADP forming carbamate phosphorylating (EC 6.3.4.16, 6.3.4.16-), encoded by Pseudomonas_E_qingdaonensis_S5_bc5__testmultiplegenomes.RAST.CDS.480 or Pseudomonas_E_qingdaonensis_S5_bc5__testmultiplegenomes.RAST.CDS.481.
- 2 H2O + NADP + 1-Pyrroline-5-carboxylate <=> NADPH + L-Glutamate + H+ in the cytosol_0. S 1 pyrroline 5 carboxylate NADP plus oxidoreductase (EC 1.5.1.12), encoded by Pseudomonas_E_qingdaonensis_S5_bc5__testmultiplegenomes.RAST.CDS.5810 or Pseudomonas_E_qingdaonensis_S5_bc5__testmultiplegenomes.RAST.CDS.5812 or Pseudomonas_E_qingdaonensis_S5_bc5__testmultiplegenomes.RAST.CDS.5811.
- 2-Oxoglutarate + L-Alanine <=> Pyruvate + L-Glutamate in the cytosol_0. L-Alanine:2-oxoglutarate aminotransferase (EC 2.6.1.2), encoded by Pseudomonas_E_qingdaonensis_S5_bc5__testmultiplegenomes.RAST.CDS.27 or Pseudomonas_E_qingdaonensis_S5_bc5__testmultiplegenomes.RAST.CDS.3385.
- L-Glutamine + D-fructose-6-phosphate <=> L-Glutamate + D-Glucosamine phosphate in the cytosol_0. L glutamine D fructose 6 phosphate isomerase deaminating (EC 2.6.1.16), encoded by Pseudomonas_E_qingdaonensis_S5_bc5__testmultiplegenomes.RAST.CDS.5189 or Pseudomonas_E_qingdaonensis_S5_bc5__testmultiplegenomes.RAST.CDS.5190.
- H2O + NAD + L-Glutamate <=> NADH + NH3 + 2-Oxoglutarate + H+ in the cytosol_0. L-Glutamate:NAD+ oxidoreductase (deaminating) (EC 1.4.1.2, 1.4.1.3, 1.4.1.4), encoded by Pseudomonas_E_qingdaonensis_S5_bc5__testmultiplegenomes.RAST.CDS.3226 or Pseudomonas_E_qingdaonensis_S5_bc5__testmultiplegenomes.RAST.CDS.3224 or Pseudomonas_E_qingdaonensis_S5_bc5__testmultiplegenomes.RAST.CDS.3225.
- 2-Oxoglutarate + GABA <=> L-Glutamate + 4-Oxobutanoate in the cytosol_0. 4-Aminobutanoate:2-oxoglutarate aminotransferase (EC 2.6.1.19), encoded by Pseudomonas_E_qingdaonensis_S5_bc5__testmultiplegenomes.RAST.CDS.2526 or Pseudomonas_E_qingdaonensis_S5_bc5__testmultiplegenomes.RAST.CDS.5478 or Pseudomonas_E_qingdaonensis_S5_bc5__testmultiplegenomes.RAST.CDS.2527 or Pseudomonas_E_qingdaonensis_S5_bc5__testmultiplegenomes.RAST.CDS.5479 or Pseudomonas_E_qingdaonensis_S5_bc5__testmultiplegenomes.RAST.CDS.1925 or Pseudomonas_E_qingdaonensis_S5_bc5__testmultiplegenomes.RAST.CDS.5480.
- ATP + NH3 + L-Glutamate => ADP + Phosphate + L-Glutamine + H+ in the cytosol_0. L-Glutamate:ammonia ligase (ADP-forming) (EC 6.3.1.2), encoded by Pseudomonas_E_qingdaonensis_S5_bc5__testmultiplegenomes.RAST.CDS.5682 or (Pseudomonas_E_qingdaonensis_S5_bc5__testmultiplegenomes.RAST.CDS.5055 or Pseudomonas_E_qingdaonensis_S5_bc5__testmultiplegenomes.RAST.CDS.877 or Pseudomonas_E_qingdaonensis_S5_bc5__testmultiplegenomes.RAST.CDS.876 or Pseudomonas_E_qingdaonensis_S5_bc5__testmultiplegenomes.RAST.CDS.2876 or Pseudomonas_E_qingdaonensis_S5_bc5__testmultiplegenomes.RAST.CDS.2877 or Pseudomonas_E_qingdaonensis_S5_bc5__testmultiplegenomes.RAST.CDS.4903 or Pseudomonas_E_qingdaonensis_S5_bc5__testmultiplegenomes.RAST.CDS.4902 or Pseudomonas_E_qingdaonensis_S5_bc5__testmultiplegenomes.RAST.CDS.878 or Pseudomonas_E_qingdaonensis_S5_bc5__testmultiplegenomes.RAST.CDS.4900 or Pseudomonas_E_qingdaonensis_S5_bc5__testmultiplegenomes.RAST.CDS.754).
- H2O + ATP + L-Aspartate + L-Glutamine => PPi + AMP + L-Glutamate + 2 H+ + L-Asparagine in the cytosol_0. L-aspartate:L-glutamine amido-ligase (AMP-forming) (EC 6.3.5.4), encoded by Pseudomonas_E_qingdaonensis_S5_bc5__testmultiplegenomes.RAST.CDS.3499 or Pseudomonas_E_qingdaonensis_S5_bc5__testmultiplegenomes.RAST.CDS.3374.
- H2O + NADP + L-Glutamate <=> NADPH + NH3 + 2-Oxoglutarate + H+ in the cytosol_0. L-Glutamate:NADP+ oxidoreductase (deaminating) (EC 1.4.1.3, 1.4.1.4), encoded by (Pseudomonas_E_qingdaonensis_S5_bc5__testmultiplegenomes.RAST.CDS.1248 or Pseudomonas_E_qingdaonensis_S5_bc5__testmultiplegenomes.RAST.CDS.3960 or Pseudomonas_E_qingdaonensis_S5_bc5__testmultiplegenomes.RAST.CDS.4784 or Pseudomonas_E_qingdaonensis_S5_bc5__testmultiplegenomes.RAST.CDS.1807 or Pseudomonas_E_qingdaonensis_S5_bc5__testmultiplegenomes.RAST.CDS.1949 or Pseudomonas_E_qingdaonensis_S5_bc5__testmultiplegenomes.RAST.CDS.4485 or Pseudomonas_E_qingdaonensis_S5_bc5__testmultiplegenomes.RAST.CDS.1316 or Pseudomonas_E_qingdaonensis_S5_bc5__testmultiplegenomes.RAST.CDS.3571 or Pseudomonas_E_qingdaonensis_S5_bc5__testmultiplegenomes.RAST.CDS.1806 or Pseudomonas_E_qingdaonensis_S5_bc5__testmultiplegenomes.RAST.CDS.4783 or Pseudomonas_E_qingdaonensis_S5_bc5__testmultiplegenomes.RAST.CDS.1950 or Pseudomonas_E_qingdaonensis_S5_bc5__testmultiplegenomes.RAST.CDS.3927) or Pseudomonas_E_qingdaonensis_S5_bc5__testmultiplegenomes.RAST.CDS.4781 or Pseudomonas_E_qingdaonensis_S5_bc5__testmultiplegenomes.RAST.CDS.6169.
- 2-Oxoglutarate + L-Aspartate <=> L-Glutamate + Oxaloacetate in the cytosol_0. L-Aspartate:2-oxoglutarate aminotransferase (EC 2.6.1.1), encoded by (Pseudomonas_E_qingdaonensis_S5_bc5__testmultiplegenomes.RAST.CDS.3325 or Pseudomonas_E_qingdaonensis_S5_bc5__testmultiplegenomes.RAST.CDS.2219 or Pseudomonas_E_qingdaonensis_S5_bc5__testmultiplegenomes.RAST.CDS.3324) or (Pseudomonas_E_qingdaonensis_S5_bc5__testmultiplegenomes.RAST.CDS.830 or Pseudomonas_E_qingdaonensis_S5_bc5__testmultiplegenomes.RAST.CDS.5115 or Pseudomonas_E_qingdaonensis_S5_bc5__testmultiplegenomes.RAST.CDS.2316 or Pseudomonas_E_qingdaonensis_S5_bc5__testmultiplegenomes.RAST.CDS.5116 or Pseudomonas_E_qingdaonensis_S5_bc5__testmultiplegenomes.RAST.CDS.2443 or Pseudomonas_E_qingdaonensis_S5_bc5__testmultiplegenomes.RAST.CDS.2318 or Pseudomonas_E_qingdaonensis_S5_bc5__testmultiplegenomes.RAST.CDS.1492 or Pseudomonas_E_qingdaonensis_S5_bc5__testmultiplegenomes.RAST.CDS.1621 or Pseudomonas_E_qingdaonensis_S5_bc5__testmultiplegenomes.RAST.CDS.3024 or Pseudomonas_E_qingdaonensis_S5_bc5__testmultiplegenomes.RAST.CDS.1620 or Pseudomonas_E_qingdaonensis_S5_bc5__testmultiplegenomes.RAST.CDS.1485 or Pseudomonas_E_qingdaonensis_S5_bc5__testmultiplegenomes.RAST.CDS.741 or Pseudomonas_E_qingdaonensis_S5_bc5__testmultiplegenomes.RAST.CDS.3023 or Pseudomonas_E_qingdaonensis_S5_bc5__testmultiplegenomes.RAST.CDS.5463 or Pseudomonas_E_qingdaonensis_S5_bc5__testmultiplegenomes.RAST.CDS.2414 or Pseudomonas_E_qingdaonensis_S5_bc5__testmultiplegenomes.RAST.CDS.1696 or Pseudomonas_E_qingdaonensis_S5_bc5__testmultiplegenomes.RAST.CDS.2317).
- NADP + 2 L-Glutamate <=> NADPH + 2-Oxoglutarate + L-Glutamine + H+ in the cytosol_0. L-Glutamate:NADP+ oxidoreductase (transaminating) (EC 1.4.1.13), encoded by Pseudomonas_E_qingdaonensis_S5_bc5__testmultiplegenomes.RAST.CDS.4781 and (Pseudomonas_E_qingdaonensis_S5_bc5__testmultiplegenomes.RAST.CDS.1949 or Pseudomonas_E_qingdaonensis_S5_bc5__testmultiplegenomes.RAST.CDS.4784 or Pseudomonas_E_qingdaonensis_S5_bc5__testmultiplegenomes.RAST.CDS.1807 or Pseudomonas_E_qingdaonensis_S5_bc5__testmultiplegenomes.RAST.CDS.3960 or Pseudomonas_E_qingdaonensis_S5_bc5__testmultiplegenomes.RAST.CDS.1248 or Pseudomonas_E_qingdaonensis_S5_bc5__testmultiplegenomes.RAST.CDS.4485 or Pseudomonas_E_qingdaonensis_S5_bc5__testmultiplegenomes.RAST.CDS.1806 or Pseudomonas_E_qingdaonensis_S5_bc5__testmultiplegenomes.RAST.CDS.3571 or Pseudomonas_E_qingdaonensis_S5_bc5__testmultiplegenomes.RAST.CDS.1316 or Pseudomonas_E_qingdaonensis_S5_bc5__testmultiplegenomes.RAST.CDS.3927 or Pseudomonas_E_qingdaonensis_S5_bc5__testmultiplegenomes.RAST.CDS.1950 or Pseudomonas_E_qingdaonensis_S5_bc5__testmultiplegenomes.RAST.CDS.4783).
- H2O + L-Glutamine => NH3 + L-Glutamate in the cytosol_0. L-Glutamine amidohydrolase (EC 3.5.1.2, 3.5.1.38, 6.3.5.4), encoded by (Pseudomonas_E_qingdaonensis_S5_bc5__testmultiplegenomes.RAST.CDS.4282 or Pseudomonas_E_qingdaonensis_S5_bc5__testmultiplegenomes.RAST.CDS.4281) or (Pseudomonas_E_qingdaonensis_S5_bc5__testmultiplegenomes.RAST.CDS.4284 or Pseudomonas_E_qingdaonensis_S5_bc5__testmultiplegenomes.RAST.CDS.4283).
- H2O + L-Asparagine => NH3 + L-Aspartate in the cytosol_0. L-Asparagine amidohydrolase (EC 3.5.1.1, 3.5.1.38), encoded by Pseudomonas_E_qingdaonensis_S5_bc5__testmultiplegenomes.RAST.CDS.3017 or (Pseudomonas_E_qingdaonensis_S5_bc5__testmultiplegenomes.RAST.CDS.5111 or Pseudomonas_E_qingdaonensis_S5_bc5__testmultiplegenomes.RAST.CDS.4498 or Pseudomonas_E_qingdaonensis_S5_bc5__testmultiplegenomes.RAST.CDS.5112).
- H2O + O2 + L-Aspartate => NH3 + H2O2 + Oxaloacetate in the cytosol_0. L-Aspartic acid:oxygen oxidoreductase (deaminating) (EC 1.4.3.16, 1.4.3.2), encoded by Pseudomonas_E_qingdaonensis_S5_bc5__testmultiplegenomes.RAST.CDS.3825.
- ATP + L-Aspartate + Citrulline => PPi + AMP + 2 H+ + L-Argininosuccinate in the cytosol_0. L-Citrulline:L-aspartate ligase (AMP-forming) (EC 6.3.4.5), encoded by Pseudomonas_E_qingdaonensis_S5_bc5__testmultiplegenomes.RAST.CDS.3745.
- L-Argininosuccinate <=> L-Arginine + Fumarate in the cytosol_0. 2 Nomega L argininosuccinate arginine lyase fumarate forming (EC 4.3.2.1), encoded by Pseudomonas_E_qingdaonensis_S5_bc5__testmultiplegenomes.RAST.CDS.4971.
- L-Aspartate <=> NH3 + Fumarate in the cytosol_0. L-Aspartate ammonia-lyase (EC 3.5.1.38, 4.3.1.1), encoded by Pseudomonas_E_qingdaonensis_S5_bc5__testmultiplegenomes.RAST.CDS.5109.
- H2O + NADP + 4-Oxobutanoate => NADPH + Succinate + 2 H+ in the cytosol_0. Succinate-semialdehyde:NADP+ oxidoreductase (EC 1.2.1.16, 1.2.1.79), encoded by Pseudomonas_E_qingdaonensis_S5_bc5__testmultiplegenomes.RAST.CDS.1754 or Pseudomonas_E_qingdaonensis_S5_bc5__testmultiplegenomes.RAST.CDS.1626 or Pseudomonas_E_qingdaonensis_S5_bc5__testmultiplegenomes.RAST.CDS.1926 or Pseudomonas_E_qingdaonensis_S5_bc5__testmultiplegenomes.RAST.CDS.1753 or Pseudomonas_E_qingdaonensis_S5_bc5__testmultiplegenomes.RAST.CDS.5477.
- H2O + NAD + 4-Oxobutanoate => NADH + Succinate + 2 H+ in the cytosol_0. Succinate-semialdehyde:NAD+ oxidoreductase (EC 1.2.1.16, 1.2.1.24), encoded by Pseudomonas_E_qingdaonensis_S5_bc5__testmultiplegenomes.RAST.CDS.1929.

Subsystem: Alanine, aspartate and glutamate metabolism